L-lysine fermentation to acetate and butanoate in Enterococcus faecalis V583
Subsystem of Generated by homology with MetaCyc database (JunGeng/Microbiota-D3), a genome-scale metabolic model of Enterococcus faecalis V583. It holds 3 reactions and 4 genes.

1. acetyl-CoA C-acetyltransferase;acetoacetyl-CoA thiolase;acetyl-CoA acetyltransferase;acetoacetyl-CoA beta-ketothiolase, EC 2.3.1.9
   2 acetyl-CoA <=> acetoacetyl-CoA + CoA  (system)
   Genes: NP_815085.1

2. acetate kinase, EC 2.7.2.1
   acetate + ATP <=> acetyl phosphate + ADP  (system)
   Genes: NP_815659.1

3. phosphate acetyltransferase;phosphotransacetylase, EC 2.3.1.8
   acetyl-CoA + phosphate <=> acetyl phosphate + CoA  (system)
   Genes: NP_814687.1 or NP_815334.1